One subsystem of GCA_029023865.1 (dienerlab/2026_strain_course), a genome-scale metabolic model of an organism or community that the file does not name: 46 reactions and 7 genes.

1. 2,5-dioxopentanoate:NADP+ 5-oxidoreductase, EC 1.2.1.3
   H2O + NADP + 2,5-Dioxopentanoate <-> 2 H+ + NADPH + 2-Oxoglutarate  (cytosol)
   Genes: CP118969_1_2380

2. Ethanol:NAD+ oxidoreductase, EC 1.1.1.1
   NAD + Ethanol <-> H+ + NADH + Acetaldehyde  (cytosol)
   Genes: CP118969_1_2380 or CP118969_1_583

3. Acetaldehyde:NAD+ oxidoreductase, EC 1.2.1.3
   H2O + NAD + Acetaldehyde -> 2 H+ + NADH + Acetate  (cytosol)
   Genes: CP118969_1_2380

4. Acetate:CoA ligase (AMP-forming), EC 6.2.1.1
   ATP + CoA + Acetate -> PPi + H+ + AMP + Acetyl-CoA  (cytosol)

5. ATP:acetate adenylyltransferase, EC 6.2.1.1
   ATP + Acetate -> PPi + Acetyl adenylate  (cytosol)

6. acetyl adenylate:CoA acetyltransferase, EC 6.2.1.1
   CoA + Acetyl adenylate -> H+ + AMP + Acetyl-CoA  (cytosol)

7. aldehyde dehydrogenase, putative / antiquitin, putative, EC 1.2.1.3
   H2O + NADP + Acetaldehyde -> 2 H+ + NADPH + Acetate  (cytosol)
   Genes: CP118969_1_2380

8. 3-aminopropanal:NAD+ oxidoreductase, EC 1.2.1.3
   2 H+ + NADH + beta-Alanine <-> H2O + NAD + 3-Aminopropanal  (cytosol)
   Genes: CP118969_1_2380

9. Glycerol:NAD+ oxidoreductase, EC 1.1.1.1
   NAD + Glycerol <-> H+ + NADH + D-Glyceraldehyde  (cytosol)
   Genes: CP118969_1_1244 or CP118969_1_2198 or CP118969_1_2380 or CP118969_1_268 or CP118969_1_339 or CP118969_1_506 or CP118969_1_583

10. D-Glyceraldehyde:NAD+ oxidoreductase, EC 1.2.1.3
   H2O + NAD + D-Glyceraldehyde -> 2 H+ + NADH + Glycerate  (cytosol)
   Genes: CP118969_1_2380

11. 4-Aminobutyraldehyde:NAD+ oxidoreductase, EC 1.2.1.3
   H2O + NADP + 4-Aminobutanal -> 2 H+ + NADPH + GABA  (cytosol)
   Genes: CP118969_1_2380

12. Retinol:NAD+ oxidoreductase, EC 1.1.1.1
   NAD + Retinol <-> H+ + NADH + Retinal  (cytosol)
   Genes: CP118969_1_2380 or CP118969_1_583

13. (R)-Mevalonate:NAD+ oxidoreductase, EC 1.1.1.1
   NADH + Mevaldate -> NAD + Mevalonic acid  (cytosol)
   Genes: CP118969_1_2380 or CP118969_1_583

14. Propane-1,3-diol:NAD+ 1-oxidoreductase, EC 1.1.1.1
   H+ + NADH + Propanal <-> NAD + Optal  (cytosol)
   Genes: CP118969_1_2380 or CP118969_1_583

15. 4-aminobutanal:NAD+ 1-oxidoreductase, EC 1.2.1.3
   H2O + NAD + 4-Aminobutanal -> 2 H+ + NADH + GABA  (cytosol)
   Genes: CP118969_1_2380

16. Phenylethylalcohol:NAD+ oxidoreductase, EC 1.1.1.1
   NAD + 2-phenylethanol <-> H+ + NADH + alpha-Tolualdehyde  (cytosol)
   Genes: CP118969_1_2380 or CP118969_1_583

17. Indole-3-acetaldehyde:NAD+ oxidoreductase, EC 1.2.1.3
   H2O + NAD + Indoleacetaldehyde <-> 2 H+ + NADH + Indoleacetate  (cytosol)
   Genes: CP118969_1_2380

18. 2-Propyn-1-al:NAD+ oxidoreductase, EC 1.2.1.3
   H2O + NAD + 2-Propyn-1-al <-> 2 H+ + NADH + Propynoate  (cytosol)
   Genes: CP118969_1_2380

19. D-Glucuronolactone:NAD+ oxidoreductase, EC 1.2.1.3
   2 H2O + NAD + Glucurone -> 3 H+ + NADH + D-Glucarate  (cytosol)
   Genes: CP118969_1_2380

20. 4-Trimethylammoniobutanal:NAD+ 1-oxidoreductase, EC 1.2.1.3
   H2O + NAD + 4-Trimethylammoniobutanal <-> 2 H+ + NADH + gamma-butyrobetaine  (cytosol)
   Genes: CP118969_1_2380

21. 3,4-Dihydroxyphenylacetaldehyde:NAD+ oxidoreductase, EC 1.2.1.3
   H2O + NAD + Protocatechuatealdehyde <-> 2 H+ + NADH + Homoprotocatechuate  (cytosol)
   Genes: CP118969_1_2380

22. (S)-Methylmalonate semialdehyde:NAD+ oxidoreductase, EC 1.2.1.3
   H2O + NAD + 3-Oxo-2-methylpropanoate <-> 2 H+ + NADH + Methylmalonate  (cytosol)
   Genes: CP118969_1_2380

23. Imidazole acetaldehyde:NAD+ oxidoreductase, EC 1.2.1.3
   H2O + NAD + Imidazole acetaldehyde <-> 2 H+ + NADH + 4-Imidazoleacetate  (cytosol)
   Genes: CP118969_1_2380

24. 4-Hydroxyphenylethanol:NAD+ oxidoreductase, EC 1.1.1.1
   NAD + Tyrosol <-> H+ + NADH + 4-Hydroxyphenylacetaldehyde  (cytosol)
   Genes: CP118969_1_2380 or CP118969_1_583

25. rxn03282, EC 1.1.1.1
   NAD + 5beta-Cholestane-3alpha,7alpha,26-triol <-> H+ + NADH + 3alpha,7alpha-Dihydroxy-5beta-cholestan-26-al  (cytosol)
   Genes: CP118969_1_2380 or CP118969_1_583

26. 3alpha,7alpha-Dihydroxy-5beta-cholestan-26-al:NAD+ oxidoreductase, EC 1.2.1.3
   H2O + NAD + 3alpha,7alpha-Dihydroxy-5beta-cholestan-26-al <-> 2 H+ + NADH + 3alpha,7alpha-Dihydroxy-5beta-cholestanate  (cytosol)
   Genes: CP118969_1_2380

27. 3,4-Dihydroxyphenylethyleneglycol:NAD+ oxidoreductase, EC 1.1.1.1
   NAD + 3,4-Dihydroxyphenylethyleneglycol <-> H+ + NADH + 3,4-Dihydroxymandelaldehyde  (cytosol)
   Genes: CP118969_1_2380 or CP118969_1_583

28. 3,4-Dihydroxymandelaldehyde:NAD+ oxidoreductase, EC 1.2.1.3
   H2O + NAD + 3,4-Dihydroxymandelaldehyde <-> 2 H+ + NADH + Dihydroxymandelic acid  (cytosol)
   Genes: CP118969_1_2380

29. 3-Methoxy-4-hydroxyphenylglycolaldehyde:NAD+ oxidoreductase, EC 1.2.1.3
   H2O + NAD + 3-Methoxy-4-hydroxyphenylglycolaldehyde <-> 2 H+ + NADH + Vanillylmandelic acid  (cytosol)
   Genes: CP118969_1_2380

30. 5-Hydroxyindoleacetaldehyde:NAD+ oxidoreductase, EC 1.2.1.3
   H2O + NAD + 5-Hydroxyindoleacetaldehyde <-> 2 H+ + NADH + 5-Hydroxyindoleacetate  (cytosol)
   Genes: CP118969_1_2380

31. N4-Acetylaminobutanal:NAD+ oxidoreductase, EC 1.2.1.3
   H2O + NAD + N4-Acetylaminobutanal <-> 2 H+ + NADH + 4-Acetamidobutanoate  (cytosol)
   Genes: CP118969_1_2380

32. Chloroacetaldehyde:NAD+ oxidoreductase, EC 1.2.1.3
   H2O + NAD + 2-Chloroethanal <-> 2 H+ + NADH + Chloroacetic acid  (cytosol)
   Genes: CP118969_1_2380

33. 3-Methylbutanol:NAD(P) oxidoreductase, EC 1.1.1.1
   NAD + Isoamyl alcohol <-> H+ + NADH + 3-Methylbutanal  (cytosol)
   Genes: CP118969_1_2380 or CP118969_1_583

34. Aldehyde:NAD+ oxidoreductase, EC 1.2.1.3
   H2O + NAD + Perillaldehyde <-> 2 H+ + NADH + Perillic acid  (cytosol)
   Genes: CP118969_1_2380

35. 1-hydroxymethylnaphthalene:NAD+ oxidoreductase, EC 1.1.1.1
   NAD + 1-Naphthalenemethanol <-> H+ + NADH + 1-Naphthaldehyde  (cytosol)
   Genes: CP118969_1_2380 or CP118969_1_583

36. (2-naphthyl)methanol:NAD+ oxidoreductase, EC 1.1.1.1
   NAD + (2-Naphthyl)methanol <-> H+ + NADH + 2-Naphthaldehyde  (cytosol)
   Genes: CP118969_1_2380 or CP118969_1_583

37. Trichloroethanol:NAD+ oxidoreductase, EC 1.1.1.1
   H+ + NADH + Chloral hydrate -> H2O + NAD + Trichloroethanol  (cytosol)
   Genes: CP118969_1_2380 or CP118969_1_583

38. 1-octanal dehydrogenase (NAD+), EC 1.2.1.3
   H2O + NAD + octanal <-> 2 H+ + NADH + octanoate  (cytosol)
   Genes: CP118969_1_2380

39. fatty aldehyde dehydrogenase, EC 1.2.1.3
   H2O + NAD + 1-Octanal <-> 2 H+ + NADH + octanoate  (cytosol)
   Genes: CP118969_1_2380

40. alcophosphamide:NAD+ oxidoreductase, EC 1.1.1.1
   H+ + NADH + Aldophosphamide <-> NAD + Alcophosphamide  (cytosol)
   Genes: CP118969_1_2380 or CP118969_1_583

41. 2-phenyl-1,3-propanediol monocarbamate:NAD+ oxidoreductase, EC 1.1.1.1
   NAD + 2-Phenyl-1,3-propanediol monocarbamate <-> H+ + NADH + 3-Carbamoyl-2-phenylpropionaldehyde  (cytosol)
   Genes: CP118969_1_2380 or CP118969_1_583

42. 4-hydroxy-5-phenyltetrahydro-1,3-oxazin-2-one:NAD+ oxidoreductase, EC 1.1.1.1
   NAD + 4-Hydroxy-5-phenyltetrahydro-1,3-oxazin-2-one <-> H+ + NADH + 5-Phenyl-1,3-oxazinane-2,4-dione  (cytosol)
   Genes: CP118969_1_2380 or CP118969_1_583

43. trans-3-Chloro-2-propene-1-ol:NAD+ oxidoreductase, EC 1.1.1.1
   NAD + trans-3-Chloro-2-propene-1-ol <-> H+ + NADH + 3-Chloroallyl aldehyde  (cytosol)
   Genes: CP118969_1_2380 or CP118969_1_583

44. cis-3-Chloro-2-propene-1-ol:NAD+ oxidoreductase, EC 1.1.1.1
   NAD + cis-3-Chloro-2-propene-1-ol <-> H+ + NADH + cis-3-Chloroallyl aldehyde  (cytosol)
   Genes: CP118969_1_2380 or CP118969_1_583

45. 3-Butyn-1-al:NAD+ oxidoreductase, EC 1.2.1.3
   H2O + NAD + 3-Butyn-1-al <-> 2 H+ + NADH + 3-Butynoate  (cytosol)
   Genes: CP118969_1_2380

46. ALDEHYDE DEHYDROGENASE, EC 1.2.1.3
   H2O + NAD + 2-Oxopropanal -> 2 H+ + Pyruvate + NADH  (cytosol)
   Genes: CP118969_1_2380

Subsystem: ethanol degradation II